# Histidine metabolism - Thermosipho sp. 1063
KEGG pathway thp00340
Organism: Thermosipho sp. 1063 (Prokaryotes > Bacteria > Thermotogota > Thermosipho)
Derived from the reference map by orthology, which does not show that the pathway is active here.
Class: Metabolism > Amino acid metabolism

Histidine degradation, histidine => N-formiminoglutamate => glutamate (module M00045, complete in this genome):
1) L-Histidine => Urocanate. L-Histidine <=> Urocanate + Ammonia (R01168, EC 4.3.1.3). Catalysed by histidine ammonia-lyase: BG95_00310.
2) Urocanate => 4-Imidazolone-5-propanoate. 4-Imidazolone-5-propanoate <=> Urocanate + H2O (R02914, EC 4.2.1.49). Catalysed by urocanate hydratase: BG95_01015.
3) 4-Imidazolone-5-propanoate => N-Formimino-L-glutamate. 4-Imidazolone-5-propanoate + H2O <=> N-Formimino-L-glutamate (R02288, EC 3.5.2.7). Catalysed by imidazolonepropionase: BG95_02175.
4) N-Formimino-L-glutamate => N-Formyl-L-glutamate. Reaction R02286. No gene is listed for this step.
5) N-Formyl-L-glutamate => L-Glutamate. Reaction R00525. No gene is listed for this step.
* Alternative to steps 4-5: N-Formimino-L-glutamate <=> L-Glutamate. 5-Formiminotetrahydrofolate + L-Glutamate <=> Tetrahydrofolate + N-Formimino-L-glutamate (R02287, EC 2.1.2.5). Catalysed by glutamate formiminotransferase / 5-formyltetrahydrofolate cyclo-ligase: BG95_06670.

Further reactions:
* 3-(Imidazol-4-yl)-2-oxopropyl phosphate <=> L-Histidinol phosphate. L-Histidinol phosphate + 2-Oxoglutarate <=> 3-(Imidazol-4-yl)-2-oxopropyl phosphate + L-Glutamate (R03243, EC 2.6.1.9). Catalysed by histidinol-phosphate aminotransferase: BG95_05075.
* L-Histidinol phosphate => L-Histidinol. L-Histidinol phosphate + H2O <=> L-Histidinol + Orthophosphate (R03013, EC 3.1.3.15). Catalysed by histidinol-phosphatase (PHP family): BG95_04505.

Modules complete in this genome:
* Histidine degradation, histidine => N-formiminoglutamate => glutamate (M00045)
